blankName (saracardoso/Metabolic_Models): Glycolysis / Gluconeogenesis
Organism: Homo sapiens
40 reactions and 81 genes.

reaction | equation | compartment | EC | gene rule | PMID
MAR03905 | ethanol + NAD+ → acetaldehyde + H+ + NADH | cytosol | 1.1.1.1, 1.1.1.71 | ADHFE1 or ADH6 or PTGR3 or ADH1A or ADH7 or ADH1B or ADH5 or ADH4 or ADH1C | 10868354, 12491384, 12818203, 14674758, 15289102, 15299346, 15327949, 15682493, 15713978 Closed in the default model.
MAR04283 | acetaldehyde + H2O + NADP+ → acetate + 2 H+ + NADPH | cytosol | 1.2.1.5 | ALDH3B1 or ALDH3A1 or ALDH3B2 or ALDH1A3 | 16411662, 2060039, 7779080, 8155713, 8605195, 9228057 Closed in the default model.
MAR04097 | acetate + ATP + CoA → acetyl-CoA + AMP + PPi | cytosol | 6.2.1.1 | ACSS2 | 10843999, 11150295, 2884217, 4737256, 5995 Closed in the default model.
MAR04133 | acetate + ATP + H+ → acetyl adenylate + PPi | cytosol | 6.2.1.1 | ACSS2 | 10843999, 14086739, 238571, 2901103 Closed in the default model.
MAR04108 | acetyl adenylate + CoA → acetyl-CoA + AMP + H+ | cytosol | 6.2.1.1 | ACSS2 | 10843999, 14086739, 238571, 2901103 Closed in the default model.
MAR03907 | ethanol + NADP+ → acetaldehyde + H+ + NADPH | cytosol | 1.1.1.2 | AKR1A1 | -
MAR04137 | CoA + NAD+ + pyruvate → acetyl-CoA + CO2 + NADH | mitochondria | 1.2.4.1, 2.3.1.12, 1.8.1.4, 1.2.1.51 | DLD and PDHX and (PDHA1 or PDHA2) and DLAT and PDHB | 11079566, 2643922, 8548923, 2249846
MAR04281 | H+ + NADH + pyruvate → L-lactate + NAD+ | peroxisome | 1.1.1.27 | LDHB or LDHA or UEVLD or LDHC or LDHAL6A or LDHAL6B | 12042361, 17045662, 7449128, 9927705 Closed in the default model.
MAR08357 | acetaldehyde + H2O + NAD+ → acetate + 2 H+ + NADH | mitochondria | 1.2.1.3 | ALDH3A2 or ALDH2 or ALDH1B1 or ALDH9A1 or ALDH7A1 | - Closed in the default model.
MAR04099 | acetate + ATP + CoA → acetyl-CoA + AMP + PPi | mitochondria | 6.2.1.1 | ACSS3 or ACSS1 | 10843999, 11150295, 2884217, 4737256, 5995 Closed in the default model.
MAR04360 | H2O + methylglyoxal + NADP+ → 2 H+ + NADPH + pyruvate | cytosol | 1.2.1.49 | PTGR3 | 20958, 4383524, 4391087, 6014, 7107625, 7107626, 7144586, 7763257, 7993370
MAR04388 | H+ + NADH + pyruvate ⇌ L-lactate + NAD+ | cytosol | 1.1.1.27 | LDHB or LDHA or UEVLD or LDHC or LDHAL6A or LDHAL6B | 12042361, 17045662, 7449128, 9927705
MAR04363 | 2-phospho-D-glycerate ⇌ H2O + PEP | cytosol | 4.2.1.11 | ENO1 or ENO3 or ENO2 | 3536714, 7357031
MAR04358 | ADP + H+ + PEP → ATP + pyruvate | cytosol | 2.7.1.40 | PKM or TMEM54 or PKLR or HCN3 | 1009117, 7154942
MAR04365 | 2-phospho-D-glycerate ⇌ 3-phospho-D-glycerate | cytosol | 5.4.2.11 | PGAM2 or PGAM1 or BPGM or PGAM4 | 2840859, 6322090, 9688259
MAR04368 | 1,3-bisphospho-D-glycerate + ADP ⇌ 3-phospho-D-glycerate + ATP | cytosol | 2.7.2.3 | CRISP3 or PGK1 or MIA3 or PGK2 | 367367, 4203909
MAR04370 | 1,3-bisphospho-D-glycerate + H2O → 3-phospho-D-glycerate + H+ + Pi | cytosol | 3.6.1.7 | ACYP1 or ACYP2 | -
MAR04371 | 1,3-bisphospho-D-glycerate → 2,3-bisphospho-D-glycerate + H+ | cytosol | 5.4.2.1, 5.4.2.4 | PGAM2 or PGAM1 or BPGM or PGAM4 | -
MAR04372 | 2,3-bisphospho-D-glycerate + H2O → 3-phospho-D-glycerate + Pi | cytosol | 3.1.3.13 | BPGM | -
MAR04373 | 1,3-bisphospho-D-glycerate + H+ + NADH ⇌ GAP + NAD+ + Pi | cytosol | 1.2.1.12 | GAPDHS or GAPDH | 12027953, 14993695, 3370218, 7144574
MAR04375 | DHAP + GAP ⇌ fructose-1,6-bisphosphate | cytosol | 4.1.2.13 | ALDOC or ALDOB or ALDOA or LOC112694756 | 10641038, 10797566, 12417303, 12676688, 1392515, 2752067
MAR04377 | fructose-1,6-bisphosphate + H2O → fructose-6-phosphate + Pi | cytosol | 3.1.3.11 | FBP2 or FBP1 | 15295071, 214743, 3032541 Closed in the default model.
MAR04379 | ATP + fructose-6-phosphate → ADP + fructose-1,6-bisphosphate + H+ | cytosol | 2.7.1.11 | PFKP or PFKL or PFKM | 12049998, 5667967 Closed in the default model.
MAR04301 | fructose-6-phosphate + UTP → fructose-1,6-bisphosphate + H+ + UDP | cytosol | 2.7.1.11 | PFKP or PFKL or PFKM or CFAP410 | 11945275, 4276999 Closed in the default model.
MAR04381 | fructose-6-phosphate ⇌ glucose-6-phosphate | cytosol | 5.3.1.9 | GPI | 2272676, 2843500
MAR04396 | glucose-1-phosphate ⇌ glucose-6-phosphate | cytosol | 5.4.2.2, 5.4.2.5, 5.4.2.6, 5.2.2.2 | PGM1 or PGM5 or PGM2 | 600270
MAR07748 | beta-D-glucose-6-phosphate ⇌ glucose-6-phosphate | cytosol | 5.3.1.9 | GPI | -
MAR07749 | beta-D-glucose-6-phosphate ⇌ fructose-6-phosphate | cytosol | 5.3.1.9 | GPI | -
MAR04391 | DHAP ⇌ GAP | cytosol | 5.3.1.1 | TPI1 | 1168838, 15262334, 15522269, 1959537, 2339591
MAR04521 | glucose-6-phosphate + H2O → glucose + Pi | endoplasmic reticulum | 3.1.3.9 | G6PC1 or G6PC3 or G6PC2 | 12101013, 12485600, 1662952, 6291517, 6321405, 6935637 Closed in the default model.
MAR06410 | H+ + lipoamide + pyruvate → CO2 + S-acetyldihydrolipoamide | mitochondria | 1.2.4.1 | (PDHA1 and PDHB) or (PDHA2 and PDHB) | 18032470, 2323578, 2748588
MAR06412 | CoA + S-acetyldihydrolipoamide → acetyl-CoA + dihydrolipoamide | mitochondria | 2.3.1.12 | (DLD and PDHA1 and DLAT and PDHB) or (DLD and DLAT and PDHA2 and PDHB) | 12108679, 14741190
MAR07745 | beta-D-glucose ⇌ glucose | cytosol | 5.1.3.3 | GALM | -
MAR04394 | ATP + glucose → ADP + glucose-6-phosphate + H+ | cytosol | 2.7.1.1, 2.7.1.2, 2.7.1.147 | GCK or HKDC1 or HK1 or ADPGK or HK2 or HK3 | 16906315, 7061426, 7150652, 8717435 Closed in the default model.
MAR07746 | ATP + beta-D-glucose → ADP + beta-D-glucose-6-phosphate + H+ | cytosol | 2.7.1.1, 2.7.1.2 | GCK or HKDC1 or HK1 or HK2 or HK3 | - Closed in the default model.
MAR07747 | ADP + beta-D-glucose → AMP + beta-D-glucose-6-phosphate + H+ | cytosol | 2.7.1.147 | ADPGK | -
MAR08360 | ethanol + H2O2 → acetaldehyde + 2 H2O | peroxisome | 1.11.1.6 | CAT | -
MAR08757 | ethanol + H+ + NADPH + O2 → acetaldehyde + 2 H2O + NADP+ | cytosol | - | CYP2E1 | - Closed in the default model.
MAR01169: Glycerol-3-Phosphate Dehydrogenase (FAD), Mitochondrial | FAD [mitochondria] + sn-glycerol-3-phosphate [cytosol] → DHAP [cytosol] + FADH2 [mitochondria] | several | 1.1.99.5 | GPD2 | 11385633, 8549872 Closed in the default model.
MAR04355 | DHAP + erythrose-4-phosphate → sedoheptulose-1,7-bisphosphate | cytosol | 4.1.2.13 | ALDOC or ALDOB or ALDOA or LOC112694756 | 10214945, 2198022, 4052378, 4084320, 6952783

Genes: ADHFE1, ADH6, PTGR3, ADH1A, ADH7, ADH1B, ADH5, ADH4, ADH1C, AKR1A1, ACSS2, ACSS3, ACSS1, DLD, PDHX, PDHA1, PDHA2, DLAT, PDHB, LDHB, LDHA, UEVLD, LDHC, LDHAL6A, LDHAL6B, ALDH3B1, ALDH3A1, ALDH3B2, ALDH1A3, ALDH3A2, ALDH2, ALDH1B1, ALDH9A1, ALDH7A1, PFKP, PFKL, PFKM, CFAP410, ALDOC, ALDOB, ALDOA, LOC112694756, PKM, TMEM54, PKLR, HCN3, ENO1, ENO3, ENO2, PGAM2, PGAM1, BPGM, PGAM4, CRISP3, PGK1, MIA3, PGK2, ACYP1, ACYP2, GAPDHS, GAPDH, FBP2, FBP1, GPI, TPI1, GCK, HKDC1, HK1, ADPGK, HK2, HK3, PGM1, PGM5, PGM2, G6PC1, G6PC3, G6PC2, GALM, CAT, CYP2E1, GPD2